AGORA2 Rothia mucilaginosa NUM Rm6536: Exchange/demand reaction
Organism: Rothia mucilaginosa NUM Rm6536
119 reactions and 102 genes.

1. Demand for ATP, Cytosolic (DM_atp_c_)
   ATP + H2O -> ADP + H+ + phosphate  (cytosol)
   MetaNetX MNXR892

2. DNA replication (dreplication)
   -> DNA replication  (cytosol)
   Genes: Rothia_mucilaginosa_NUM_Rm6536__.RAST.CDS.767 and Rothia_mucilaginosa_NUM_Rm6536__.RAST.CDS.173 and unknown gene and Rothia_mucilaginosa_NUM_Rm6536__.RAST.CDS.771 and Rothia_mucilaginosa_NUM_Rm6536__.RAST.CDS.1663 and unknown gene and Rothia_mucilaginosa_NUM_Rm6536__.RAST.CDS.529 and Rothia_mucilaginosa_NUM_Rm6536__.RAST.CDS.766 and Rothia_mucilaginosa_NUM_Rm6536__.RAST.CDS.559 and Rothia_mucilaginosa_NUM_Rm6536__.RAST.CDS.750 and Rothia_mucilaginosa_NUM_Rm6536__.RAST.CDS.340 and Rothia_mucilaginosa_NUM_Rm6536__.RAST.CDS.321 and Rothia_mucilaginosa_NUM_Rm6536__.RAST.CDS.230 and Rothia_mucilaginosa_NUM_Rm6536__.RAST.CDS.1004 and unknown gene and Rothia_mucilaginosa_NUM_Rm6536__.RAST.CDS.770 and Rothia_mucilaginosa_NUM_Rm6536__.RAST.CDS.1079 and Rothia_mucilaginosa_NUM_Rm6536__.RAST.CDS.229 and Rothia_mucilaginosa_NUM_Rm6536__.RAST.CDS.1506 and Rothia_mucilaginosa_NUM_Rm6536__.RAST.CDS.1772 and Rothia_mucilaginosa_NUM_Rm6536__.RAST.CDS.114 and unknown gene and Rothia_mucilaginosa_NUM_Rm6536__.RAST.CDS.107

3. Protein biosynthesis (pbiosynthesis)
   -> Protein biosynthesis  (cytosol)
   Genes: Rothia_mucilaginosa_NUM_Rm6536__.RAST.CDS.157 and Rothia_mucilaginosa_NUM_Rm6536__.RAST.CDS.1153 and Rothia_mucilaginosa_NUM_Rm6536__.RAST.CDS.1214 and Rothia_mucilaginosa_NUM_Rm6536__.RAST.CDS.1205 and Rothia_mucilaginosa_NUM_Rm6536__.RAST.CDS.1628 and Rothia_mucilaginosa_NUM_Rm6536__.RAST.CDS.1190 and Rothia_mucilaginosa_NUM_Rm6536__.RAST.CDS.1500 and Rothia_mucilaginosa_NUM_Rm6536__.RAST.CDS.1665 and Rothia_mucilaginosa_NUM_Rm6536__.RAST.CDS.1598 and Rothia_mucilaginosa_NUM_Rm6536__.RAST.CDS.1213 and Rothia_mucilaginosa_NUM_Rm6536__.RAST.CDS.1565 and Rothia_mucilaginosa_NUM_Rm6536__.RAST.CDS.765 and Rothia_mucilaginosa_NUM_Rm6536__.RAST.CDS.1625 and Rothia_mucilaginosa_NUM_Rm6536__.RAST.CDS.1206 and Rothia_mucilaginosa_NUM_Rm6536__.RAST.CDS.1181 and Rothia_mucilaginosa_NUM_Rm6536__.RAST.CDS.336 and Rothia_mucilaginosa_NUM_Rm6536__.RAST.CDS.1187 and Rothia_mucilaginosa_NUM_Rm6536__.RAST.CDS.1558 and Rothia_mucilaginosa_NUM_Rm6536__.RAST.CDS.1204 and Rothia_mucilaginosa_NUM_Rm6536__.RAST.CDS.1194 and Rothia_mucilaginosa_NUM_Rm6536__.RAST.CDS.1189 and Rothia_mucilaginosa_NUM_Rm6536__.RAST.CDS.247 and unknown gene and Rothia_mucilaginosa_NUM_Rm6536__.RAST.CDS.287 and Rothia_mucilaginosa_NUM_Rm6536__.RAST.CDS.241 and unknown gene and Rothia_mucilaginosa_NUM_Rm6536__.RAST.CDS.1203 and Rothia_mucilaginosa_NUM_Rm6536__.RAST.CDS.1199 and Rothia_mucilaginosa_NUM_Rm6536__.RAST.CDS.865 and Rothia_mucilaginosa_NUM_Rm6536__.RAST.CDS.1149 and Rothia_mucilaginosa_NUM_Rm6536__.RAST.CDS.1457 and Rothia_mucilaginosa_NUM_Rm6536__.RAST.CDS.1195 and Rothia_mucilaginosa_NUM_Rm6536__.RAST.CDS.511 and Rothia_mucilaginosa_NUM_Rm6536__.RAST.CDS.512 and Rothia_mucilaginosa_NUM_Rm6536__.RAST.CDS.513 and (Rothia_mucilaginosa_NUM_Rm6536__.RAST.CDS.1546 or Rothia_mucilaginosa_NUM_Rm6536__.RAST.CDS.1217) and Rothia_mucilaginosa_NUM_Rm6536__.RAST.CDS.1200 and Rothia_mucilaginosa_NUM_Rm6536__.RAST.CDS.1186 and Rothia_mucilaginosa_NUM_Rm6536__.RAST.CDS.41 and Rothia_mucilaginosa_NUM_Rm6536__.RAST.CDS.314 and Rothia_mucilaginosa_NUM_Rm6536__.RAST.CDS.248 and Rothia_mucilaginosa_NUM_Rm6536__.RAST.CDS.338 and Rothia_mucilaginosa_NUM_Rm6536__.RAST.CDS.1453 and Rothia_mucilaginosa_NUM_Rm6536__.RAST.CDS.1191 and Rothia_mucilaginosa_NUM_Rm6536__.RAST.CDS.258 and Rothia_mucilaginosa_NUM_Rm6536__.RAST.CDS.1766 and Rothia_mucilaginosa_NUM_Rm6536__.RAST.CDS.1636 and Rothia_mucilaginosa_NUM_Rm6536__.RAST.CDS.1633 and Rothia_mucilaginosa_NUM_Rm6536__.RAST.CDS.337 and Rothia_mucilaginosa_NUM_Rm6536__.RAST.CDS.1202 and Rothia_mucilaginosa_NUM_Rm6536__.RAST.CDS.1220 and Rothia_mucilaginosa_NUM_Rm6536__.RAST.CDS.1188 and Rothia_mucilaginosa_NUM_Rm6536__.RAST.CDS.1207 and Rothia_mucilaginosa_NUM_Rm6536__.RAST.CDS.1518 and Rothia_mucilaginosa_NUM_Rm6536__.RAST.CDS.1196 and Rothia_mucilaginosa_NUM_Rm6536__.RAST.CDS.1542 and Rothia_mucilaginosa_NUM_Rm6536__.RAST.CDS.1192 and Rothia_mucilaginosa_NUM_Rm6536__.RAST.CDS.1219 and Rothia_mucilaginosa_NUM_Rm6536__.RAST.CDS.520 and Rothia_mucilaginosa_NUM_Rm6536__.RAST.CDS.1182 and Rothia_mucilaginosa_NUM_Rm6536__.RAST.CDS.896 and Rothia_mucilaginosa_NUM_Rm6536__.RAST.CDS.751 and Rothia_mucilaginosa_NUM_Rm6536__.RAST.CDS.749 and Rothia_mucilaginosa_NUM_Rm6536__.RAST.CDS.1193 and unknown gene and Rothia_mucilaginosa_NUM_Rm6536__.RAST.CDS.1215 and Rothia_mucilaginosa_NUM_Rm6536__.RAST.CDS.1152 and Rothia_mucilaginosa_NUM_Rm6536__.RAST.CDS.257 and Rothia_mucilaginosa_NUM_Rm6536__.RAST.CDS.748 and Rothia_mucilaginosa_NUM_Rm6536__.RAST.CDS.1201 and Rothia_mucilaginosa_NUM_Rm6536__.RAST.CDS.1566 and unknown gene and Rothia_mucilaginosa_NUM_Rm6536__.RAST.CDS.1728 and Rothia_mucilaginosa_NUM_Rm6536__.RAST.CDS.909 and Rothia_mucilaginosa_NUM_Rm6536__.RAST.CDS.449 and unknown gene and Rothia_mucilaginosa_NUM_Rm6536__.RAST.CDS.1444

4. RNA transcription (rtranscription)
   -> RNA transcription  (cytosol)
   Genes: Rothia_mucilaginosa_NUM_Rm6536__.RAST.CDS.1501 and unknown genes and Rothia_mucilaginosa_NUM_Rm6536__.RAST.CDS.1521 and Rothia_mucilaginosa_NUM_Rm6536__.RAST.CDS.1179 and Rothia_mucilaginosa_NUM_Rm6536__.RAST.CDS.1358 and Rothia_mucilaginosa_NUM_Rm6536__.RAST.CDS.299 and Rothia_mucilaginosa_NUM_Rm6536__.RAST.CDS.1178 and Rothia_mucilaginosa_NUM_Rm6536__.RAST.CDS.1427 and Rothia_mucilaginosa_NUM_Rm6536__.RAST.CDS.764 and Rothia_mucilaginosa_NUM_Rm6536__.RAST.CDS.1216 and Rothia_mucilaginosa_NUM_Rm6536__.RAST.CDS.752

Boundary reactions, cytosol, leaves the system: 2-(Hydroxymethyl)phenol; 4-Hydroxy-benzyl alcohol; 5-deoxyribose; Hydroquinone.

Boundary reactions, cytosol, both ways: 4,5-dihydroxy-2,3-pentanedione; Produced biomass; Peptidoglycan polymer (n-1 subunits).

Boundary reactions, extracellular space, both ways: meso-2,6-Diaminoheptanedioate; L-cysteate(1-); Acetate; N-acetyl-D-glucosamine; (R)-Acetoin; Adenosylcobalamin; D-alanine; L-alanyl-L-aspartate; L-alanyl-L-glutamine; L-alanyl-L-glutamate; L-alanylglycine; L-alanyl-L-histidine; L-alanyl-L-leucine; L-alanyl-L-threonine; Arbutin; L-arginine; L-asparagine; L-aspartate; Biotin; butanesulfonate; calcium(2+); Cob(I)alamin; Cob(II)alamin; Cadmium; L-cysteinylglycine; Chloride; Carbon dioxide; Co2+; Cu2+; Dextrin; ethanesulfonate; Fe2+; Fe3+; Folate; D-Fructose; galactitol; D-Glucosamine; D-glucose; L-glutamate; Glycine; Glycyl-L-asparagine; Glycyl-L-aspartate; glycine betaine; Glycerol; Glycerol 3-phosphate; Gly-Cys; Glycyl-L-glutamine; Glycyl-L-glutamate; Glycylleucine; Glycyl-L-methionine; Glycylphenylalanine; Glycylproline; Glycyl-L-tyrosine; proton; Water; hexanesulfonate; Hg2+; L-histidine; Hypoxanthine; myo-inositol; Isethionic acid; potassium; L-lactate; L-lysine; Maltose; D-Mannose; D-Methionine; L-methionine; L-methionyl-L-alanine; L-methionine-R-sulfoxide; L-Methionine Sulfoxide; magnesium; Mn2+; D-Mannitol; 3-(n-Morpholino)Propanesulfonic Acid; Menaquinone 7; methanesulfonate; Nitrous oxide; Sodium; Nicotinate; Ammonium; Nitric oxide; Nitrite; Nitrate; O2; octadecanoate (n-C18:0); Ornithine; Lead; Protoheme; hydrogenphosphate; (R)-Pantothenate; Diphosphate; L-proline; Riboflavin; Salicin; D-glucitol; D-serine; L-serine; sulfate; Spermidine; Succinate; Sucrose; sulfoacetate; Taurine; Thiamin; Trehalose; L-tyrosine; Zinc.

Genes: Rothia_mucilaginosa_NUM_Rm6536__.RAST.CDS.767, Rothia_mucilaginosa_NUM_Rm6536__.RAST.CDS.173, Rothia_mucilaginosa_NUM_Rm6536__.RAST.CDS.771, Rothia_mucilaginosa_NUM_Rm6536__.RAST.CDS.1663, Rothia_mucilaginosa_NUM_Rm6536__.RAST.CDS.529, Rothia_mucilaginosa_NUM_Rm6536__.RAST.CDS.766, Rothia_mucilaginosa_NUM_Rm6536__.RAST.CDS.559, Rothia_mucilaginosa_NUM_Rm6536__.RAST.CDS.750, Rothia_mucilaginosa_NUM_Rm6536__.RAST.CDS.340, Rothia_mucilaginosa_NUM_Rm6536__.RAST.CDS.321, Rothia_mucilaginosa_NUM_Rm6536__.RAST.CDS.230, Rothia_mucilaginosa_NUM_Rm6536__.RAST.CDS.1004, Rothia_mucilaginosa_NUM_Rm6536__.RAST.CDS.770, Rothia_mucilaginosa_NUM_Rm6536__.RAST.CDS.1079, Rothia_mucilaginosa_NUM_Rm6536__.RAST.CDS.229, Rothia_mucilaginosa_NUM_Rm6536__.RAST.CDS.1506, Rothia_mucilaginosa_NUM_Rm6536__.RAST.CDS.1772, Rothia_mucilaginosa_NUM_Rm6536__.RAST.CDS.114, Rothia_mucilaginosa_NUM_Rm6536__.RAST.CDS.107, Rothia_mucilaginosa_NUM_Rm6536__.RAST.CDS.157, Rothia_mucilaginosa_NUM_Rm6536__.RAST.CDS.1153, Rothia_mucilaginosa_NUM_Rm6536__.RAST.CDS.1214, Rothia_mucilaginosa_NUM_Rm6536__.RAST.CDS.1205, Rothia_mucilaginosa_NUM_Rm6536__.RAST.CDS.1628, Rothia_mucilaginosa_NUM_Rm6536__.RAST.CDS.1190, Rothia_mucilaginosa_NUM_Rm6536__.RAST.CDS.1500, Rothia_mucilaginosa_NUM_Rm6536__.RAST.CDS.1665, Rothia_mucilaginosa_NUM_Rm6536__.RAST.CDS.1598, Rothia_mucilaginosa_NUM_Rm6536__.RAST.CDS.1213, Rothia_mucilaginosa_NUM_Rm6536__.RAST.CDS.1565, Rothia_mucilaginosa_NUM_Rm6536__.RAST.CDS.765, Rothia_mucilaginosa_NUM_Rm6536__.RAST.CDS.1625, Rothia_mucilaginosa_NUM_Rm6536__.RAST.CDS.1206, Rothia_mucilaginosa_NUM_Rm6536__.RAST.CDS.1181, Rothia_mucilaginosa_NUM_Rm6536__.RAST.CDS.336, Rothia_mucilaginosa_NUM_Rm6536__.RAST.CDS.1187, Rothia_mucilaginosa_NUM_Rm6536__.RAST.CDS.1558, Rothia_mucilaginosa_NUM_Rm6536__.RAST.CDS.1204, Rothia_mucilaginosa_NUM_Rm6536__.RAST.CDS.1194, Rothia_mucilaginosa_NUM_Rm6536__.RAST.CDS.1189, Rothia_mucilaginosa_NUM_Rm6536__.RAST.CDS.247, Rothia_mucilaginosa_NUM_Rm6536__.RAST.CDS.287, Rothia_mucilaginosa_NUM_Rm6536__.RAST.CDS.241, Rothia_mucilaginosa_NUM_Rm6536__.RAST.CDS.1203, Rothia_mucilaginosa_NUM_Rm6536__.RAST.CDS.1199, Rothia_mucilaginosa_NUM_Rm6536__.RAST.CDS.865, Rothia_mucilaginosa_NUM_Rm6536__.RAST.CDS.1149, Rothia_mucilaginosa_NUM_Rm6536__.RAST.CDS.1457, Rothia_mucilaginosa_NUM_Rm6536__.RAST.CDS.1195, Rothia_mucilaginosa_NUM_Rm6536__.RAST.CDS.511, Rothia_mucilaginosa_NUM_Rm6536__.RAST.CDS.512, Rothia_mucilaginosa_NUM_Rm6536__.RAST.CDS.513, Rothia_mucilaginosa_NUM_Rm6536__.RAST.CDS.1546, Rothia_mucilaginosa_NUM_Rm6536__.RAST.CDS.1217, Rothia_mucilaginosa_NUM_Rm6536__.RAST.CDS.1200, Rothia_mucilaginosa_NUM_Rm6536__.RAST.CDS.1186, Rothia_mucilaginosa_NUM_Rm6536__.RAST.CDS.41, Rothia_mucilaginosa_NUM_Rm6536__.RAST.CDS.314, Rothia_mucilaginosa_NUM_Rm6536__.RAST.CDS.248, Rothia_mucilaginosa_NUM_Rm6536__.RAST.CDS.338, Rothia_mucilaginosa_NUM_Rm6536__.RAST.CDS.1453, Rothia_mucilaginosa_NUM_Rm6536__.RAST.CDS.1191, Rothia_mucilaginosa_NUM_Rm6536__.RAST.CDS.258, Rothia_mucilaginosa_NUM_Rm6536__.RAST.CDS.1766, Rothia_mucilaginosa_NUM_Rm6536__.RAST.CDS.1636, Rothia_mucilaginosa_NUM_Rm6536__.RAST.CDS.1633, Rothia_mucilaginosa_NUM_Rm6536__.RAST.CDS.337, Rothia_mucilaginosa_NUM_Rm6536__.RAST.CDS.1202, Rothia_mucilaginosa_NUM_Rm6536__.RAST.CDS.1220, Rothia_mucilaginosa_NUM_Rm6536__.RAST.CDS.1188, Rothia_mucilaginosa_NUM_Rm6536__.RAST.CDS.1207, Rothia_mucilaginosa_NUM_Rm6536__.RAST.CDS.1518, Rothia_mucilaginosa_NUM_Rm6536__.RAST.CDS.1196, Rothia_mucilaginosa_NUM_Rm6536__.RAST.CDS.1542, Rothia_mucilaginosa_NUM_Rm6536__.RAST.CDS.1192, Rothia_mucilaginosa_NUM_Rm6536__.RAST.CDS.1219, Rothia_mucilaginosa_NUM_Rm6536__.RAST.CDS.520, Rothia_mucilaginosa_NUM_Rm6536__.RAST.CDS.1182, Rothia_mucilaginosa_NUM_Rm6536__.RAST.CDS.896, Rothia_mucilaginosa_NUM_Rm6536__.RAST.CDS.751, Rothia_mucilaginosa_NUM_Rm6536__.RAST.CDS.749, Rothia_mucilaginosa_NUM_Rm6536__.RAST.CDS.1193, Rothia_mucilaginosa_NUM_Rm6536__.RAST.CDS.1215, Rothia_mucilaginosa_NUM_Rm6536__.RAST.CDS.1152, Rothia_mucilaginosa_NUM_Rm6536__.RAST.CDS.257, Rothia_mucilaginosa_NUM_Rm6536__.RAST.CDS.748, Rothia_mucilaginosa_NUM_Rm6536__.RAST.CDS.1201, Rothia_mucilaginosa_NUM_Rm6536__.RAST.CDS.1566, Rothia_mucilaginosa_NUM_Rm6536__.RAST.CDS.1728, Rothia_mucilaginosa_NUM_Rm6536__.RAST.CDS.909, Rothia_mucilaginosa_NUM_Rm6536__.RAST.CDS.449, Rothia_mucilaginosa_NUM_Rm6536__.RAST.CDS.1444, Rothia_mucilaginosa_NUM_Rm6536__.RAST.CDS.1501, Rothia_mucilaginosa_NUM_Rm6536__.RAST.CDS.1521, Rothia_mucilaginosa_NUM_Rm6536__.RAST.CDS.1179, Rothia_mucilaginosa_NUM_Rm6536__.RAST.CDS.1358, Rothia_mucilaginosa_NUM_Rm6536__.RAST.CDS.299, Rothia_mucilaginosa_NUM_Rm6536__.RAST.CDS.1178, Rothia_mucilaginosa_NUM_Rm6536__.RAST.CDS.1427, Rothia_mucilaginosa_NUM_Rm6536__.RAST.CDS.764, Rothia_mucilaginosa_NUM_Rm6536__.RAST.CDS.1216, Rothia_mucilaginosa_NUM_Rm6536__.RAST.CDS.752